BU (cumbof/muODE): gallate degradation III (anaerobic)
Organism: an organism or community that the file does not name
4 reactions and 4 genes.

- Phosphate + Acetyl-CoA ⇌ CoA + Acetylphosphate in the cytosol. acetyl-CoA:phosphate acetyltransferase (EC 2.3.1.8), encoded by CP102263_1_497.
- ATP + Acetate ⇌ ADP + Acetylphosphate in the cytosol. ATP:acetate phosphotransferase (EC 2.7.2.1), encoded by CP102263_1_3050 or CP102263_1_496.
- ATP + Propionate ⇌ ADP + Propionyl phosphate in the cytosol. ATP:propanoate phosphotransferase (EC 2.7.2.15, 2.7.2.1), encoded by CP102263_1_3050 or CP102263_1_496.
- 2 NADH + 2 Oxidizedferredoxin + Crotonyl-CoA → 2 NAD + Butyryl-CoA + 2 Reducedferredoxin in the cytosol. Butyryl-CoA dehydrogenase (Etf complex) (EC 1.3.1.109), encoded by CP102263_1_1925.